Cardiolipin Biosynthesis CL(a-13:0/i-17:0/i-22:0/i-20:0) (SMP0047170, PW048076)

Organism: Homo sapiens
Category: Disease

Description:
Cardiolipin (CL) is an important component of the inner mitochondrial membrane where it constitutes about 20% of the total lipid composition. It is essential for the optimal function of numerous enzymes that are involved in mitochondrial energy metabolism. (Wikipedia) Cardiolipin biosynthesis occurs mainly in the mitochondria, but there also exists an alternative synthesis route for CDP-diacylglycerol that takes place in the endoplasmic reticulum. This second route may supplement this pathway. All membrane-localized enzymes are coloured dark green in the image. First, dihydroxyacetone phosphate (or glycerone phosphate) from glycolysis is used by the cytosolic enzyme glycerol-3-phosphate dehydrogenase [NAD(+)] to synthesize sn-glycerol 3-phosphate. Second, the mitochondrial outer membrane enzyme glycerol-3-phosphate acyltransferase esterifies an acyl-group to the sn-1 position of sn-glycerol 3-phosphate to form 1-acyl-sn-glycerol 3-phosphate (lysophosphatidic acid or LPA). Third, the enzyme 1-acyl-sn-glycerol-3-phosphate acyltransferase converts LPA into phosphatidic acid (PA or 1,2-diacyl-sn-glycerol 3-phosphate) by esterifying an acyl-group to the sn-2 position of the glycerol backbone. PA is then transferred to the inner mitochondrial membrane to continue cardiolipin synthesis. Fourth, magnesium-dependent phosphatidate cytidylyltransferase catalyzes the conversion of PA into CDP-diacylglycerol. Fifth, CDP-diacylglycerol--glycerol-3-phosphate 3-phosphatidyltransferase synthesizes phosphatidylglycerophosphate (PGP). Sixth, phosphatidylglycerophosphatase and protein-tyrosine phosphatase dephosphorylates PGP to form phosphatidylglycerol (PG). Last, cardiolipin synthase catalyzes the synthesis of cardiolipin by transferring a phosphatidyl group from a second CDP-diacylglycerol to PG. It requires a divalent metal cation cofactor. Newly synthesized cardiolipins undergo remodeling, a process carried out by the enzyme tafazzin. A mutated tafazzin gene disrupts this post-synthetic remodeling and causes Barth syndrome (BTHS), an X-linked human disease (PMID: 16973164). BTHS patients seem to lack acyl specificity and consequently, many potential cardiolipin species can exist (PMID: 16226238).

Reactions and transport:
1. NADH + Dihydroxyacetone phosphate + Hydrogen Ion => NAD + Glycerol 3-phosphate; catalyst: Glycerol-3-phosphate dehydrogenase [NAD(+)], cytoplasmic (GPD1)
2. Anteisotridecanoyl-CoA + Glycerol 3-phosphate => Coenzyme A + LPA(a-13:0/0:0); catalyst: Glycerol-3-phosphate acyltransferase 1, mitochondrial (GPAM)
3. Isoheptadecanoyl-CoA + LPA(a-13:0/0:0) => Coenzyme A + PA(a-13:0/i-17:0); catalyst: 1-acyl-sn-glycerol-3-phosphate acyltransferase epsilon (AGPAT5)
4. Cytidine triphosphate + PA(a-13:0/i-17:0) => CDP-DG(a-13:0/i-17:0) + Pyrophosphate; catalyst: Phosphatidate cytidylyltransferase 2 (CDS2); EC 2.7.7.41
5. CDP-DG(a-13:0/i-17:0) + Glycerol 3-phosphate => Cytidine monophosphate + PGP(a-13:0/i-17:0); catalyst: CDP-diacylglycerol--glycerol-3-phosphate 3-phosphatidyltransferase, mitochondrial (PGS1); EC 2.7.8.5
6. Water + PGP(a-13:0/i-17:0) => Phosphate + PG(a-13:0/i-17:0); catalyst: Phosphatidylglycerophosphatase and protein-tyrosine phosphatase 1 (PTPMT1)
7. CDP-DG(i-22:0/i-20:0) + PG(a-13:0/i-17:0) => Cytidine monophosphate + CL(a-13:0/i-17:0/i-22:0/i-20:0); catalyst: Cardiolipin synthase (CRLS1)

Linked pathways:
Glycolysis via Dihydroxyacetone phosphate

Proteins:
Phosphatidate cytidylyltransferase 2 (CDS2, O95674); Cardiolipin synthase (CRLS1, Q9UJA2); CDP-diacylglycerol--glycerol-3-phosphate 3-phosphatidyltransferase, mitochondrial (PGS1, Q32NB8); Glycerol-3-phosphate acyltransferase 1, mitochondrial (GPAM, Q9HCL2); Glycerol-3-phosphate dehydrogenase [NAD(+)], cytoplasmic (GPD1, P21695); Phosphatidylglycerophosphatase and protein-tyrosine phosphatase 1 (PTPMT1, Q8WUK0); 1-acyl-sn-glycerol-3-phosphate acyltransferase epsilon (AGPAT5, Q9NUQ2)

Metabolites:
Anteisotridecanoyl-CoA; CDP-DG(a-13:0/i-17:0); CDP-DG(i-22:0/i-20:0); CL(a-13:0/i-17:0/i-22:0/i-20:0); Coenzyme A; Cytidine monophosphate; Cytidine triphosphate; Dihydroxyacetone phosphate; Glycerol 3-phosphate; Hydrogen Ion; Isoheptadecanoyl-CoA; LPA(a-13:0/0:0); NAD; NADH; PA(a-13:0/i-17:0); PG(a-13:0/i-17:0); PGP(a-13:0/i-17:0); Phosphate; Pyrophosphate; Water

References:
PMID 16678169, PMID 21173190, PMID 22409430, PMID 18238778, PMID 16460752, PMID 24549054, PMID 7772607, PMID 14702039, PMID 17974005